1408268.58 (emmamglass/PATHGENN): beta-Alanine metabolism
Organism: Corynebacterium ulcerans FRC58
4 reactions and 6 genes.
The model file names no subsystems; reactions are grouped by the subsystem or pathway that their identifiers have in BiGG, VMH, KEGG or MetaCyc, so a group may be only a fragment of its pathway.
Gene identifiers with a prefix, such as cuq:Cul210931_0734, appear to be sequence matches in KEGG and can belong to other species.

reaction | equation | compartment | EC | gene rule | PMID
3-Hydroxypropionyl-CoA hydro-lyase | 3-Hydroxypropanoyl-CoA <-> Acrylyl-CoA + H2O | cytosol | 4.2.1.116, 4.2.1.17 | cuq:Cul210931_0734 or cun:Cul210932_0688 or dex:HWD60_13890 | -
Propanoyl-Coa:(Acceptor) 2,3-Oxidoreductase | Acrylyl-CoA + FADH2 -> FAD + Propionyl-CoA | cytosol | 1.3.99.3 | boz:DBV39_08730 | -
3-Aminopropanoate:2-oxoglutarate aminotransferase | beta-Alanine + 2-Oxoglutarate <-> L-Glutamate + 3-Oxopropanoate | cytosol | 2.6.1.19, 2.6.1.55 | cue:CULC0102_2307 | -
Pantoate:Beta-Alanine Ligase (Amp-Forming) | ATP + beta-Alanine + Pantoate -> PPi + AMP + 2 H+ + PAN | cytosol | 6.3.2.1 | cue:CULC0102_2006 | -

Genes: cuq:Cul210931_0734, cun:Cul210932_0688, dex:HWD60_13890, cue:CULC0102_2307, cue:CULC0102_2006, boz:DBV39_08730